Pathway: Phenylalanine metabolism - Salmonella enterica subsp. enterica serovar Tennessee
KEGG pathway senc00360
Organism: Salmonella enterica subsp. enterica serovar Tennessee (Prokaryotes > Bacteria > Enterobacteria > Salmonella)
Derived from the reference map by orthology, which does not show that the pathway is active here.
Class: Metabolism > Amino acid metabolism

[Reactions]
Phenylpyruvate <=> L-Phenylalanine. L-Phenylalanine + 2-Oxoglutarate <=> Phenylpyruvate + L-Glutamate (R00694, EC 2.6.1.1, 2.6.1.57, 2.6.1.9). Catalysed by aspartate aminotransferase: SEET0819_11905; histidinol-phosphate aminotransferase: SEET0819_17510; aromatic-amino-acid transaminase: SEET0819_05055.
D-Phenylalanine => Phenylpyruvate. D-Phenylalanine + H2O + Quinone <=> Phenylpyruvate + Ammonia + Hydroquinone (R01374, EC 1.4.5.1). Catalysed by D-amino-acid dehydrogenase: SEET0819_15765.
Phenylacetaldehyde <=> Phenylacetic acid. Phenylacetaldehyde + NAD+ + H2O <=> Phenylacetic acid + NADH + H+ (R02536, EC 1.2.1.39). Catalysed by phenylacetaldehyde dehydrogenase: SEET0819_22650.
L-Phenylalanine => N-Acetyl-L-phenylalanine. Acetyl-CoA + L-Phenylalanine <=> CoA + N-Acetyl-L-phenylalanine (R00693, EC 2.3.1.53). Catalysed by L-phenylalanine/L-methionine N-acetyltransferase: SEET0819_01315.
L-Phenylalanine => 2-Phenylacetamide. L-Phenylalanine + Oxygen <=> 2-Phenylacetamide + CO2 (R00698, EC 1.11.1.21). Catalysed by catalase-peroxidase: SEET0819_04380.
